One subsystem of CC4414_CarveMe_Model (pramotec/GSMN_chlamy), a genome-scale metabolic model of an organism or community that the file does not name: 3 reactions and 4 genes.
The model file names no subsystems; reactions are grouped by the subsystem or pathway that their identifiers have in BiGG, VMH, KEGG or MetaCyc, so a group may be only a fragment of its pathway.

- D-Glucose 6-phosphate => 1D-myo-Inositol 1-phosphate in the cytosol. Myo Inositol 1 phosphate synthase (EC 5.5.1.4), encoded by g8448_t1.
- D-Glucose 6-phosphate <=> 1D-myo-Inositol 3-phosphate in the cytosol. 1D-myo-inositol-3-phosphate lyase (isomerizing) (EC 5.5.1.4), encoded by g8448_t1.
- H2O + 1D-myo-Inositol 3-phosphate => Myo-Inositol + Phosphate in the cytosol. 1D-myo-Inositol 3-phosphate phosphohydrolase (EC 3.1.3.25), encoded by g12065_t1 or g14622_t1 or g3219_t1.

Genes: g8448_t1, g12065_t1, g14622_t1, g3219_t1

Subsystem: Inositol phosphate metabolism